Pseudomonas_aeruginosa_S86968_SEED_model (liaochen1988/Source_code_for_Pseudomonas_Metabolomics_Paper): Pentose phosphate pathway
Organism: Pseudomonas aeruginosa
14 reactions and 19 genes.
The model file names no subsystems; reactions are grouped by the subsystem or pathway that their identifiers have in BiGG, VMH, KEGG or MetaCyc, so a group may be only a fragment of its pathway.

1. ATP:D-ribose 5-phosphotransferase, EC 2.7.1.15
   ATP + D-Ribose <-> ADP + H+ + ribose-5-phosphate  (cytosol_0)
   Genes: fig|287.6631.peg.3404

2. ATP D ribose 5 phosphate diphosphotransferase, EC 2.7.6.1
   ATP + ribose-5-phosphate <-> AMP + H+ + PRPP  (cytosol_0)
   Genes: fig|287.6631.peg.5547

3. Sedoheptulose 7 phosphate D glyceraldehyde 3 phosphate glycolaldehyde transferase, EC 2.2.1.1
   Glyceraldehyde3-phosphate + Sedoheptulose7-phosphate <-> ribose-5-phosphate + D-Xylulose5-phosphate  (cytosol_0)
   Genes: fig|287.6631.peg.594

4. D-Ribulose-5-phosphate 3-epimerase, EC 5.1.3.1
   D-Ribulose5-phosphate <-> D-Xylulose5-phosphate  (cytosol_0)
   Genes: fig|287.6631.peg.655 or fig|287.6631.peg.6100

5. D Xylulose 5 phosphate D glyceraldehyde 3 phosphate lyase adding phosphate acetyl phosphate forming, EC 4.1.2.22, 4.1.2.9
   Phosphate + D-Xylulose5-phosphate -> H2O + Glyceraldehyde3-phosphate + Acetylphosphate  (cytosol_0)
   Genes: fig|287.6631.peg.2359 or fig|287.6631.peg.1452

6. 2 dehydro 3 deoxy D gluconate 6 phosphate D glyceraldehyde 3 phosphate lyase, EC 4.1.2.-, 4.1.2.14
   2-Keto-3-deoxy-6-phosphogluconate <-> Pyruvate + Glyceraldehyde3-phosphate  (cytosol_0)
   Genes: (fig|287.6631.peg.1952 or fig|287.6631.peg.1997) and (fig|287.6631.peg.1997 or fig|287.6631.peg.1952)

7. sedoheptulose 7 phosphate D glyceraldehyde 3 phosphate glyceronetransferase, EC 2.2.1.2
   Glyceraldehyde3-phosphate + Sedoheptulose7-phosphate <-> D-fructose-6-phosphate + D-Erythrose4-phosphate  (cytosol_0)
   Genes: fig|287.6631.peg.2476

8. ATP R glycerate 2 phosphotransferase, EC 2.7.1.-, 2.7.1.165, 2.7.1.31
   ATP + Glycerate <-> ADP + H+ + 2-Phospho-D-glycerate  (cytosol_0)
   Genes: fig|287.6631.peg.6522

9. Deoxyribokinase, EC 2.7.1.15
   ADP + H+ + deoxyribose-5-phosphate <-> ATP + Thyminose  (cytosol_0)
   Genes: fig|287.6631.peg.3404

10. D-Gluconate:(acceptor) 2-oxidoreductase, EC 1.1.99.3
   FAD + H+ + GLCN <-> 2-Dehydro-D-gluconate + FADH2  (cytosol_0)
   Genes: fig|287.6631.peg.3074 or fig|287.6631.peg.3075 or fig|287.6631.peg.3073

11. ATP:D-Gluconate 6-phosphotransferase, EC 2.7.1.12
   ATP + GLCN <-> ADP + H+ + 6-Phospho-D-gluconate  (cytosol_0)
   Genes: fig|287.6631.peg.3017 or fig|287.6631.peg.3017

12. 6 Phospho D gluconate hydro lyase2 dehydro 3 deoxy 6 phospho D gluconate forming, EC 4.2.1.12
   6-Phospho-D-gluconate -> H2O + 2-Keto-3-deoxy-6-phosphogluconate  (cytosol_0)
   Genes: fig|287.6631.peg.1939

13. beta-D-Glucose-6-phosphate:NADP+ 1-oxoreductase, EC 1.1.1.49
   NADP + beta-D-Glucose 6-phosphate <-> NADPH + H+ + 6-phospho-D-glucono-1-5-lactone  (cytosol_0)
   Genes: fig|287.6631.peg.6442 or fig|287.6631.peg.1950

14. 6-Phospho-D-glucono-1,5-lactone lactonohydrolase, EC 3.1.1.31
   H2O + 6-phospho-D-glucono-1-5-lactone -> H+ + 6-Phospho-D-gluconate  (cytosol_0)
   Genes: fig|287.6631.peg.1951

Genes: fig|287.6631.peg.1952, fig|287.6631.peg.1997, fig|287.6631.peg.3404, fig|287.6631.peg.1939, fig|287.6631.peg.655, fig|287.6631.peg.6100, fig|287.6631.peg.6522, fig|287.6631.peg.1951, fig|287.6631.peg.2476, fig|287.6631.peg.5547, fig|287.6631.peg.3074, fig|287.6631.peg.3075, fig|287.6631.peg.3073, fig|287.6631.peg.2359, fig|287.6631.peg.1452, fig|287.6631.peg.594, fig|287.6631.peg.3017, fig|287.6631.peg.6442, fig|287.6631.peg.1950